Cyanoamino acid metabolism in Weissella koreensis (strain KACC 15510)
Subsystem of Path2Models BMID000000140539, a genome-scale metabolic model of Weissella koreensis (strain KACC 15510). It holds 3 reactions and 4 genes.
The model assigns no subsystems; reactions are grouped by the KEGG pathway of their KEGG reaction, so a group may be only a fragment of its pathway. Arrows are two-way because the pipeline did not curate directions.

1. 5,10-Methylenetetrahydrofolate:glycine hydroxymethyltransferase, EC 2.1.2.1
   (6R)-5,10-methylenetetrahydrofolate + H2O + glycine <=> L-serine + (6S)-5,6,7,8-tetrahydrofolate  (intracellular)
   Genes: glyA or MetaCyc_GH3T_595_MONOMER

2. L-Asparagine amidohydrolase, EC 3.5.1.1, 3.5.1.38, 3.5.5.4
   NH4(+) + L-aspartate(1-) <=> L-asparagine zwitterion + H2O  (intracellular)
   Genes: WKK_RS04045 or MetaCyc_GH3T_832_MONOMER

3. L-aspartate:ammonia ligase (AMP-forming), EC 6.3.1.1, 6.3.5.4
   H(+) + diphosphate(3-) + AMP + L-asparagine zwitterion <=> NH4(+) + ATP + L-aspartate(1-)  (intracellular)
   Genes: WKK_RS04045